One subsystem of Gut microbiome atlas model msp_0325, a genome-scale metabolic model of Ruminococcus sp. UNK.MGS-30 (metagenomic species pangenome msp_0325): 12 reactions.
The model file names no subsystems; reactions are grouped by the subsystem or pathway that their identifiers have in BiGG, VMH, KEGG or MetaCyc, so a group may be only a fragment of its pathway.

reaction | equation | compartment | EC | gene rule | PMID
2-Acetolactate pyruvate-lyase (carboxylating) | 2 Pyruvate + H+ => CO2 + ALCTT | cytosol | 2.2.1.6, 4.1.3.18 | - | -
2,3-Dihydroxy-3-methylbutanoate:NADP+ oxidoreductase (isomerizing) | NADPH + H+ + ALCTT => NADP + 2,3-Dihydroxy-isovalerate | cytosol | 1.1.1.86 | - | -
2,3-Dihydroxy-3-methylbutanoate hydro-lyase | 2,3-Dihydroxy-isovalerate => H2O + 3-Methyl-2-oxobutanoate | cytosol | 4.2.1.9 | - | -
5,10-Methylenetetrahydrofolate:3-methyl-2-oxobutanoate | H2O + 3-Methyl-2-oxobutanoate + 5-10-Methylenetetrahydrofolate <=> Tetrahydrofolate + 2-Dehydropantoate | cytosol | 2.1.2.11 | - | -
ATP:pantothenate 4'-phosphotransferase | ATP + Pantetheine => ADP + Phosphopantetheine | cytosol | 2.7.1.33, 2.7.1.34 | - | -
ATP:pantetheine-4'-phosphate adenylyltransferase | ATP + Phosphopantetheine <=> PPi + Dephospho-CoA | cytosol | 2.7.7.3 | - | -
ATP:dephospho-CoA 3'-phosphotransferase | ATP + Dephospho-CoA => ADP + CoA | cytosol | 2.7.1.24 | - | -
ATP:pantothenate 4'-phosphotransferase | ATP + N-Pantothenoylcysteine <=> ADP + (R)-4'-Phosphopantothenoyl-L-cysteine | cytosol | 2.7.1.33 | - | -
N-[(R)-4'-Phosphopantothenoyl]-L-cysteine carboxy-lyase | H+ + (R)-4'-Phosphopantothenoyl-L-cysteine => CO2 + Phosphopantetheine | cytosol | 4.1.1.36 | - | -
CoA:apo-[acyl-carrier-protein] pantetheinephosphotransferase | CoA + apo-ACP => Adenosine 3-5-bisphosphate + ACP | cytosol | 2.7.8.7 | - | -
ATP:pantothenate 4'-phosphotransferase | ATP + PAN => ADP + 4-phosphopantothenate | cytosol | 2.7.1.33 | - | -
phosphopantothenate-cysteine ligase | CTP + L-Cysteine + 4-phosphopantothenate => PPi + CMP + (R)-4'-Phosphopantothenoyl-L-cysteine | cytosol | 6.3.2.5 | - | -

Subsystem: Pantothenate and CoA biosynthesis